Nucleotide metabolism - Elizabethkingia ursingii
KEGG pathway ego01232
Organism: Elizabethkingia ursingii (Prokaryotes > Bacteria > Bacteroidota > Elizabethkingia)
Genes are placed on KEGG's reference pathway by orthology. The organism may not use every step.
Class: Pathway map

Deoxyribonucleotide biosynthesis, ADP/GDP/CDP/UDP => dATP/dGTP/dCTP/dUTP (module M00053, complete in this genome)
1. ADP => dADP. dADP + Thioredoxin disulfide + H2O <=> Thioredoxin + ADP (R02017, EC 1.17.4.1). Catalysed by ribonucleoside-diphosphate reductase alpha chain: BBD34_06130; ribonucleoside-diphosphate reductase beta chain: BBD34_06140, BBD34_06995.
2. dADP <=> dATP. ATP + dADP <=> ADP + dATP (R01137, EC 2.7.4.6). Catalysed by nucleoside-diphosphate kinase: BBD34_00395.
3. New starting compound: GDP => dGDP. dGDP + Thioredoxin disulfide + H2O <=> GDP + Thioredoxin (R02019, EC 1.17.4.1). Catalysed by ribonucleoside-diphosphate reductase alpha chain: BBD34_06130; ribonucleoside-diphosphate reductase beta chain: BBD34_06140, BBD34_06995.
4. dGDP <=> dGTP. ATP + dGDP <=> ADP + dGTP (R01857, EC 2.7.4.6). Catalysed by nucleoside-diphosphate kinase: BBD34_00395.
5. New starting compound: CDP => dCDP. dCDP + Thioredoxin disulfide + H2O <=> Thioredoxin + CDP (R02024, EC 1.17.4.1). Catalysed by ribonucleoside-diphosphate reductase alpha chain: BBD34_06130; ribonucleoside-diphosphate reductase beta chain: BBD34_06140, BBD34_06995.
6. dCDP <=> dCTP. ATP + dCDP <=> ADP + dCTP (R02326, EC 2.7.4.6). Catalysed by nucleoside-diphosphate kinase: BBD34_00395.
7. New starting compound: UDP <=> dUDP. dUDP + Thioredoxin disulfide + H2O <=> Thioredoxin + UDP (R02018, EC 1.17.4.1). Catalysed by ribonucleoside-diphosphate reductase alpha chain: BBD34_06130; ribonucleoside-diphosphate reductase beta chain: BBD34_06140, BBD34_06995.
8. dUDP <=> dUTP. ATP + dUDP <=> ADP + dUTP (R02331, EC 2.7.4.6). Catalysed by nucleoside-diphosphate kinase: BBD34_00395.

Guanine ribonucleotide biosynthesis, IMP => GDP,GTP (module M00050, complete in this genome)
1. IMP => Xanthosine 5'-phosphate. IMP + NAD+ + H2O <=> Xanthosine 5'-phosphate + NADH + H+ (R01130, EC 1.1.1.205). Catalysed by IMP dehydrogenase: BBD34_10630.
2. Xanthosine 5'-phosphate => GMP. ATP + Xanthosine 5'-phosphate + Ammonia <=> AMP + Diphosphate + GMP (R01230, EC 6.3.5.2). Catalysed by GMP synthase (glutamine-hydrolysing): BBD34_18145. Alternatively: ATP + Xanthosine 5'-phosphate + L-Glutamine + H2O <=> AMP + Diphosphate + GMP + L-Glutamate (R01231, EC 6.3.5.2). Catalysed by GMP synthase (glutamine-hydrolysing): BBD34_18145.
3. GMP <=> GDP. ATP + GMP <=> ADP + GDP (R00332, EC 2.7.4.8). Catalysed by guanylate kinase: BBD34_11225.
4. GDP <=> GTP. ATP + GDP <=> ADP + GTP (R00330, EC 2.7.4.6). Catalysed by nucleoside-diphosphate kinase: BBD34_00395.

Pyrimidine ribonucleotide biosynthesis, UMP => UDP/UTP,CDP/CTP (module M00052, complete in this genome)
1. UMP <=> UDP. ATP + UMP <=> ADP + UDP (R00158, EC 2.7.4.22). Catalysed by uridylate kinase: BBD34_13100.
2. UDP <=> UTP. ATP + UDP <=> ADP + UTP (R00156, EC 2.7.4.6). Catalysed by nucleoside-diphosphate kinase: BBD34_00395.
3. UTP => CTP. ATP + UTP + Ammonia <=> ADP + Orthophosphate + CTP (R00571, EC 6.3.4.2). Catalysed by CTP synthase: BBD34_11955. Alternatively: ATP + UTP + L-Glutamine + H2O <=> ADP + Orthophosphate + CTP + L-Glutamate (R00573, EC 6.3.4.2). Catalysed by CTP synthase: BBD34_11955.
4. CTP <=> CDP. ATP + CDP <=> ADP + CTP (R00570, EC 2.7.4.6). Catalysed by nucleoside-diphosphate kinase: BBD34_00395.

Adenine ribonucleotide biosynthesis, IMP => ADP,ATP (module M00049, complete in this genome)
1. IMP => N6-(1,2-Dicarboxyethyl)-AMP. GTP + IMP + L-Aspartate <=> GDP + Orthophosphate + N6-(1,2-Dicarboxyethyl)-AMP (R01135, EC 6.3.4.4). Catalysed by adenylosuccinate synthase: BBD34_16485.
2. N6-(1,2-Dicarboxyethyl)-AMP => AMP. N6-(1,2-Dicarboxyethyl)-AMP <=> Fumarate + AMP (R01083, EC 4.3.2.2). Catalysed by adenylosuccinate lyase: BBD34_18060.
3. AMP <=> ADP. ATP + AMP <=> 2 ADP (R00127, EC 2.7.4.3). Catalysed by adenylate kinase: BBD34_16435.
4. ADP <=> ATP. ATP + NDP <=> ADP + Nucleoside triphosphate (R00331, EC 2.7.4.6). Catalysed by nucleoside-diphosphate kinase: BBD34_00395.

Pyrimidine deoxyribonucleotide biosynthesis, UDP => dTTP (module M00938, partly present)
1. UDP <=> dUDP. Reaction R02018 (BBD34_06130, BBD34_06140, BBD34_06995), as in step 7 of module M00053.
2. dUDP <=> dUTP. Reaction R02331 (BBD34_00395), as in step 8 of module M00053.
3. dUTP => dUMP. dUTP + H2O <=> dUMP + Diphosphate (R02100, EC 3.6.1.23). Catalysed by dUTP diphosphatase: BBD34_06800.
4. dUMP => dTMP. dUMP + 5,10-Methylenetetrahydrofolate <=> Dihydrofolate + dTMP (R02101, EC 2.1.1.45). Catalysed by thymidylate synthase: BBD34_12730.
5. dTMP => dTDP. Reaction R02094. No gene is listed for this step.
6. dTDP <=> dTTP. ATP + dTDP <=> ADP + dTTP (R02093, EC 2.7.4.6). Catalysed by nucleoside-diphosphate kinase: BBD34_00395.

Adenine ribonucleotide degradation, AMP => Urate (module M00958, partly present)
1. AMP => IMP. Reaction R00181. No gene is listed for this step.
2. IMP => Inosine. IMP + H2O <=> Inosine + Orthophosphate (R01126, EC 3.1.3.5). Catalysed by 5'-nucleotidase: BBD34_12355; 5'/3'-nucleotidase: BBD34_09425.
3. From the substrate of step 1: AMP => Adenosine. AMP + H2O <=> Adenosine + Orthophosphate (R00183, EC 3.1.3.5). Catalysed by 5'-nucleotidase: BBD34_12355; 5'/3'-nucleotidase: BBD34_09425.
4. Adenosine => Inosine. Adenosine + H2O <=> Inosine + Ammonia (R01560, EC 3.5.4.4). Catalysed by adenosine deaminase CECR1: BBD34_17105.
5. Inosine <=> Hypoxanthine. Inosine + Orthophosphate <=> Hypoxanthine + alpha-D-Ribose 1-phosphate (R01863, EC 2.4.2.1). Catalysed by purine-nucleoside phosphorylase: BBD34_12340.
6. Hypoxanthine => Xanthine. Reaction R01768 or R01769. No gene is listed for this step.
7. Xanthine => Urate. Reaction R02103 or R02107. No gene is listed for this step.

Guanine ribonucleotide degradation, GMP => Urate (module M00959, partly present)
1. GMP => Guanosine. GMP + H2O <=> Guanosine + Orthophosphate (R01227, EC 3.1.3.5). Catalysed by 5'-nucleotidase: BBD34_12355; 5'/3'-nucleotidase: BBD34_09425.
2. Guanosine <=> Guanine. Guanosine + Orthophosphate <=> Guanine + alpha-D-Ribose 1-phosphate (R02147, EC 2.4.2.1). Catalysed by purine-nucleoside phosphorylase: BBD34_12340.
3. Guanine => Xanthine. Reaction R01676. No gene is listed for this step.
4. Xanthine => Urate. Reaction R02103 or R02107. No gene is listed for this step.

Further reactions
Adenine <=> AMP. AMP + Diphosphate <=> Adenine + 5-Phospho-alpha-D-ribose 1-diphosphate (R00190, EC 2.4.2.7). Catalysed by adenine phosphoribosyltransferase: BBD34_10150.
Hypoxanthine => IMP. IMP + Diphosphate <=> Hypoxanthine + 5-Phospho-alpha-D-ribose 1-diphosphate (R01132, EC 2.4.2.8). Catalysed by hypoxanthine phosphoribosyltransferase: BBD34_16430.
dGTP => Deoxyguanosine. dGTP + H2O <=> Deoxyguanosine + Triphosphate (R01856, EC 3.1.5.1). Catalysed by dGTPase: BBD34_02045.
dGMP => Deoxyguanosine. dGMP + H2O <=> Deoxyguanosine + Orthophosphate (R01968, EC 3.1.3.5). Catalysed by 5'-nucleotidase: BBD34_12355; 5'/3'-nucleotidase: BBD34_09425.
Deoxyguanosine <=> Guanine. Deoxyguanosine + Orthophosphate <=> Guanine + 2-Deoxy-D-ribose 1-phosphate (R01969, EC 2.4.2.1). Catalysed by purine-nucleoside phosphorylase: BBD34_12340.
Guanine => GMP. GMP + Diphosphate <=> Guanine + 5-Phospho-alpha-D-ribose 1-diphosphate (R01229, EC 2.4.2.8). Catalysed by hypoxanthine phosphoribosyltransferase: BBD34_16430.
dGMP <=> dGDP. ATP + dGMP <=> ADP + dGDP (R02090, EC 2.7.4.8). Catalysed by guanylate kinase: BBD34_11225.
Uracil => UMP. UMP + Diphosphate <=> Uracil + 5-Phospho-alpha-D-ribose 1-diphosphate (R00966, EC 2.4.2.9). Catalysed by uracil phosphoribosyltransferase: BBD34_12480.
UMP => Uridine. UMP + H2O <=> Uridine + Orthophosphate (R00963, EC 3.1.3.5). Catalysed by 5'-nucleotidase: BBD34_12355; 5'/3'-nucleotidase: BBD34_09425.
Uridine => UMP. ATP + Uridine <=> ADP + UMP (R00964, EC 2.7.1.48). Catalysed by uridine kinase: BBD34_00310.
Uridine => UMP. GTP + Uridine <=> GDP + UMP (R00968, EC 2.7.1.48). Catalysed by uridine kinase: BBD34_00310.
Uridine <=> Uracil. Uridine + Orthophosphate <=> Uracil + alpha-D-Ribose 1-phosphate (R01876, EC 2.4.2.3). Catalysed by uridine phosphorylase: BBD34_00975.
CMP => Cytidine. CMP + H2O <=> Cytidine + Orthophosphate (R00511, EC 3.1.3.5). Catalysed by 5'-nucleotidase: BBD34_12355; 5'/3'-nucleotidase: BBD34_09425.
Cytidine => CMP. ATP + Cytidine <=> ADP + CMP (R00513, EC 2.7.1.48). Catalysed by uridine kinase: BBD34_00310.
CMP <=> CDP. ATP + CMP <=> ADP + CDP (R00512, EC 2.7.4.25). Catalysed by CMP/dCMP kinase: BBD34_13095.
Cytidine => CMP. GTP + Cytidine <=> GDP + CMP (R00517, EC 2.7.1.48). Catalysed by uridine kinase: BBD34_00310.
Cytidine => Uridine. Cytidine + H2O <=> Uridine + Ammonia (R01878, EC 3.5.4.5). Catalysed by cytidine deaminase: BBD34_03345, BBD34_19180.
dCMP => dUMP. dCMP + H2O <=> dUMP + Ammonia (R01663, EC 3.5.4.12). Catalysed by dCMP deaminase: BBD34_08220.
dUMP => Deoxyuridine. dUMP + H2O <=> Deoxyuridine + Orthophosphate (R02102, EC 3.1.3.5). Catalysed by 5'-nucleotidase: BBD34_12355; 5'/3'-nucleotidase: BBD34_09425.
Deoxyuridine => dUMP. ATP + Deoxyuridine <=> ADP + dUMP (R02099, EC 2.7.1.21). Catalysed by thymidine kinase: BBD34_09375.
dCMP => Deoxycytidine. dCMP + H2O <=> Deoxycytidine + Orthophosphate (R01664, EC 3.1.3.5). Catalysed by 5'-nucleotidase: BBD34_12355; 5'/3'-nucleotidase: BBD34_09425.
Deoxycytidine => dCMP. ATP + Deoxycytidine <=> ADP + dCMP (R01666, EC 2.7.1.74). Catalysed by deoxyadenosine/deoxycytidine kinase: BBD34_02440.
dCMP <=> dCDP. ATP + dCMP <=> ADP + dCDP (R01665, EC 2.7.4.25). Catalysed by CMP/dCMP kinase: BBD34_13095.
Deoxycytidine => Deoxyuridine. Deoxycytidine + H2O <=> Deoxyuridine + Ammonia (R02485, EC 3.5.4.5). Catalysed by cytidine deaminase: BBD34_03345, BBD34_19180.
dTMP => Thymidine. dTMP + H2O <=> Thymidine + Orthophosphate (R01569, EC 3.1.3.5). Catalysed by 5'-nucleotidase: BBD34_12355; 5'/3'-nucleotidase: BBD34_09425.
Thymidine => dTMP. ATP + Thymidine <=> ADP + dTMP (R01567, EC 2.7.1.21). Catalysed by thymidine kinase: BBD34_09375.
dTTP => dTMP. dTTP + H2O <=> dTMP + Diphosphate (R11323, EC 3.6.1.-). Catalysed by nucleoside triphosphate pyrophosphatase: BBD34_09305.
Adenosine <=> Adenine. Adenosine + Orthophosphate <=> Adenine + alpha-D-Ribose 1-phosphate (R01561, EC 2.4.2.1). Catalysed by purine-nucleoside phosphorylase: BBD34_12340.
Xanthine => Xanthosine 5'-phosphate. Xanthosine 5'-phosphate + Diphosphate <=> Xanthine + 5-Phospho-alpha-D-ribose 1-diphosphate (R02142, EC 2.4.2.8). Catalysed by hypoxanthine phosphoribosyltransferase: BBD34_16430.
Xanthosine 5'-phosphate => Xanthosine. Xanthosine 5'-phosphate + H2O <=> Xanthosine + Orthophosphate (R02719, EC 3.1.3.5). Catalysed by 5'-nucleotidase: BBD34_12355; 5'/3'-nucleotidase: BBD34_09425.
Xanthosine <=> Xanthine. Xanthosine + Orthophosphate <=> Xanthine + alpha-D-Ribose 1-phosphate (R02297, EC 2.4.2.1). Catalysed by purine-nucleoside phosphorylase: BBD34_12340.
UTP => UMP. UTP + H2O <=> UMP + Diphosphate (R00662, EC 3.6.1.-). Catalysed by nucleoside triphosphate pyrophosphatase: BBD34_09305.
CTP => CMP. CTP + H2O <=> CMP + Diphosphate (R00515, EC 3.6.1.-). Catalysed by nucleoside triphosphate pyrophosphatase: BBD34_09305.
XTP => Xanthosine 5'-phosphate. XTP + H2O <=> Xanthosine 5'-phosphate + Diphosphate (R02720, EC 3.6.1.66). Catalysed by XTP/dITP diphosphohydrolase: BBD34_00140.
dIDP <=> dITP. ATP + dIDP <=> ADP + dITP (R03530, EC 2.7.4.6). Catalysed by nucleoside-diphosphate kinase: BBD34_00395.
dITP => 2'-Deoxyinosine 5'-phosphate. dITP + H2O <=> 2'-Deoxyinosine 5'-phosphate + Diphosphate (R03531, EC 3.6.1.66). Catalysed by XTP/dITP diphosphohydrolase: BBD34_00140.
2'-Deoxyinosine 5'-phosphate => Deoxyinosine. 2'-Deoxyinosine 5'-phosphate + H2O <=> Deoxyinosine + Orthophosphate (R12958, EC 3.1.3.5). Catalysed by 5'-nucleotidase: BBD34_12355; 5'/3'-nucleotidase: BBD34_09425.
Deoxyinosine <=> Hypoxanthine. Deoxyinosine + Orthophosphate <=> Hypoxanthine + 2-Deoxy-D-ribose 1-phosphate (R02748, EC 2.4.2.1). Catalysed by purine-nucleoside phosphorylase: BBD34_12340.
IDP <=> ITP. ATP + IDP <=> ADP + ITP (R00722, EC 2.7.4.6). Catalysed by nucleoside-diphosphate kinase: BBD34_00395.
dAMP <=> dADP. ATP + dAMP <=> ADP + dADP (R01547, EC 2.7.4.3). Catalysed by adenylate kinase: BBD34_16435.
dAMP => Deoxyadenosine. dAMP + H2O <=> Deoxyadenosine + Orthophosphate (R02088, EC 3.1.3.5). Catalysed by 5'-nucleotidase: BBD34_12355; 5'/3'-nucleotidase: BBD34_09425.
Deoxyadenosine => dAMP. ATP + Deoxyadenosine <=> ADP + dAMP (R02089, EC 2.7.1.76). Catalysed by deoxyadenosine/deoxycytidine kinase: BBD34_02440.
Deoxyadenosine => Deoxyinosine. Deoxyadenosine + H2O <=> Deoxyinosine + Ammonia (R02556, EC 3.5.4.4). Catalysed by adenosine deaminase CECR1: BBD34_17105.
Deoxyadenosine <=> Adenine. Deoxyadenosine + Orthophosphate <=> Adenine + 2-Deoxy-D-ribose 1-phosphate (R02557, EC 2.4.2.1). Catalysed by purine-nucleoside phosphorylase: BBD34_12340.

Modules complete in this genome
Adenine ribonucleotide biosynthesis, IMP => ADP,ATP (M00049)
Guanine ribonucleotide biosynthesis, IMP => GDP,GTP (M00050)
Pyrimidine ribonucleotide biosynthesis, UMP => UDP/UTP,CDP/CTP (M00052)
Deoxyribonucleotide biosynthesis, ADP/GDP/CDP/UDP => dATP/dGTP/dCTP/dUTP (M00053)
